One carbon pool by folate - Yersinia enterocolitica subsp. palearctica 105.5R(r) (serotype:O:9)
KEGG pathway yep00670
Organism: Yersinia enterocolitica subsp. palearctica 105.5R(r) (serotype:O:9) (Prokaryotes > Bacteria > Enterobacteria > Yersinia)
The steps and any description are KEGG's general ones. This genome's genes are matched to them by orthology.
Class: Metabolism > Metabolism of cofactors and vitamins

[C1-unit interconversion, prokaryotes (module M00140, complete in this genome)]
1) Tetrahydrofolate <=> 5,10-Methylenetetrahydrofolate. 5,10-Methylenetetrahydrofolate + Glycine + H2O <=> Tetrahydrofolate + L-Serine (R00945, EC 2.1.2.1). Catalysed by glycine hydroxymethyltransferase: YE105_C3043.
2) 5,10-Methylenetetrahydrofolate <=> 5,10-Methenyltetrahydrofolate. 5,10-Methylenetetrahydrofolate + NADP+ <=> 5,10-Methenyltetrahydrofolate + NADPH (R01220, EC 1.5.1.5). Catalysed by methylenetetrahydrofolate dehydrogenase (NADP+) / methenyltetrahydrofolate cyclohydrolase: YE105_C1205.
3) 5,10-Methenyltetrahydrofolate <=> 10-Formyltetrahydrofolate. 5,10-Methenyltetrahydrofolate + H2O <=> 10-Formyltetrahydrofolate + H+ (R01655, EC 3.5.4.9). Catalysed by methylenetetrahydrofolate dehydrogenase (NADP+) / methenyltetrahydrofolate cyclohydrolase: YE105_C1205.
4) 10-Formyltetrahydrofolate <=> Tetrahydrofolate. Tetrahydrofolate + Formate + ATP <=> ADP + Orthophosphate + 10-Formyltetrahydrofolate (R00943, EC 6.3.4.3). Catalysed by formate--tetrahydrofolate ligase: YE105_C2211.

[Further reactions]
  5-Methyltetrahydrofolate <=> Tetrahydrofolate. 5-Methyltetrahydrofolate + L-Homocysteine <=> Tetrahydrofolate + L-Methionine (R00946, EC 2.1.1.13). Catalysed by 5-methyltetrahydrofolate--homocysteine methyltransferase: YE105_C3593.
  Tetrahydrofolate <=> 5,10-Methylenetetrahydrofolate. [Protein]-S8-aminomethyldihydrolipoyllysine + Tetrahydrofolate <=> Dihydrolipoylprotein + 5,10-Methylenetetrahydrofolate + Ammonia (R04125, EC 2.1.2.10). Catalysed by glycine cleavage system T protein (aminomethyltransferase): YE105_C0869.
  5,10-Methylenetetrahydrofolate <=> Dihydrofolate. dUMP + 5,10-Methylenetetrahydrofolate <=> Dihydrofolate + dTMP (R02101, EC 2.1.1.45). Catalysed by thymidylate synthase: YE105_C0941.
  Dihydrofolate <=> Tetrahydrofolate. Tetrahydrofolate + NAD+ <=> Dihydrofolate + NADH + H+ (R00936, EC 1.5.1.3). Catalysed by dihydrofolate reductase: YE105_C0631.
  Dihydrofolate <=> Tetrahydrofolate. Tetrahydrofolate + NADP+ <=> Dihydrofolate + NADPH + H+ (R00939, EC 1.5.1.3). Catalysed by dihydrofolate reductase: YE105_C0631.
  5,10-Methylenetetrahydrofolate => 5-Methyltetrahydrofolate. 5-Methyltetrahydrofolate + NAD+ <=> 5,10-Methylenetetrahydrofolate + NADH + H+ (R07168, EC 1.5.1.54). Catalysed by methylenetetrahydrofolate reductase (NADH): YE105_C0115.
  5,10-Methenyltetrahydrofolate => Folinic acid. Folinic acid <=> 5,10-Methenyltetrahydrofolate + H2O (R02300, EC 2.1.2.10). Catalysed by glycine cleavage system T protein (aminomethyltransferase): YE105_C0869.
  Folinic acid => 5,10-Methenyltetrahydrofolate. ATP + Folinic acid + H+ <=> ADP + Orthophosphate + 5,10-Methenyltetrahydrofolate (R02301, EC 6.3.3.2). Catalysed by 5-formyltetrahydrofolate cyclo-ligase: YE105_C0863.
  5,10-Methenyltetrahydrofolate => Tetrahydrofolate. 5'-Phosphoribosylglycinamide + 5,10-Methenyltetrahydrofolate + H2O <=> 5'-Phosphoribosyl-N-formylglycinamide + Tetrahydrofolate (R04326, EC 2.1.2.2). Catalysed by phosphoribosylglycinamide formyltransferase 1: YE105_C2967.
  10-Formyltetrahydrofolate => Tetrahydrofolate. 10-Formyltetrahydrofolate + H2O <=> Formate + Tetrahydrofolate (R00944, EC 3.5.1.10). Catalysed by formyltetrahydrofolate deformylase: YE105_C2290.
  10-Formyltetrahydrofolate => Tetrahydrofolate. L-Methionyl-tRNA + 10-Formyltetrahydrofolate <=> Tetrahydrofolate + N-Formylmethionyl-tRNA (R03940, EC 2.1.2.9). Catalysed by methionyl-tRNA formyltransferase: YE105_C3608.
  10-Formyltetrahydrofolate <=> Tetrahydrofolate. 10-Formyltetrahydrofolate + 5'-Phosphoribosylglycinamide <=> Tetrahydrofolate + 5'-Phosphoribosyl-N-formylglycinamide (R04325, EC 2.1.2.2). Catalysed by phosphoribosylglycinamide formyltransferase 1: YE105_C2967.
  10-Formyltetrahydrofolate <=> Tetrahydrofolate. 10-Formyltetrahydrofolate + 1-(5'-Phosphoribosyl)-5-amino-4-imidazolecarboxamide <=> Tetrahydrofolate + 1-(5'-Phosphoribosyl)-5-formamido-4-imidazolecarboxamide (R04560, EC 2.1.2.3). Catalysed by phosphoribosylaminoimidazolecarboxamide formyltransferase / IMP cyclohydrolase: YE105_C0304.
  Folate => Tetrahydrofolate. Tetrahydrofolate + 2 NAD+ <=> Folate + 2 NADH + 2 H+ (R00937, EC 1.5.1.3). Catalysed by dihydrofolate reductase: YE105_C0631.
  Folate => Tetrahydrofolate. Tetrahydrofolate + 2 NADP+ <=> Folate + 2 NADPH + 2 H+ (R00940, EC 1.5.1.3). Catalysed by dihydrofolate reductase: YE105_C0631.
  Folate <=> Dihydrofolate. Dihydrofolate + NAD+ <=> Folate + NADH + H+ (R02235, EC 1.5.1.3). Catalysed by dihydrofolate reductase: YE105_C0631.
  Folate <=> Dihydrofolate. Dihydrofolate + NADP+ <=> Folate + NADPH + H+ (R02236, EC 1.5.1.3). Catalysed by dihydrofolate reductase: YE105_C0631.

[Modules complete in this genome]
  Tetrahydrofolate biosynthesis, GTP => THF (M00126)
  C1-unit interconversion, prokaryotes (M00140)
  Cysteine biosynthesis, homocysteine + serine => cysteine (M00338)
  Glycine cleavage system (M00621)
